Gut microbiome atlas model msp_0349: Reactions with no subsystem (part 2 of 3)
Organism: Bacteroides sp. An19 & An51A & An269 & An279 & CAG:702 (metagenomic species pangenome msp_0349)
549 reactions.

173. 1-hexadec-7-enoyl-sn-glycerol 3-phosphate O-acyltransferase (n-C16:1) (rxn08087), EC 2.3.1.51
   Hexadecenoyl-ACP + 1-hexadec-9-enoyl-sn-glycerol 3-phosphate → ACP + 1,2-dihexadec-9-enoyl-sn-glycerol 3-phosphate  (cytosol)

174. Lysophospholipase L1 (2-acylglycerophosphotidate, n-C16:1) (periplasm) (rxn08800), EC 3.1.1.5
   H2O + 1-hexadec-9-enoyl-sn-glycerol 3-phosphate → H+ + Glycerol-3-phosphate + hexadecenoate  (cytosol)

175. glycerol-3-phosphate acyltransferase (C18:0) (rxn08551), EC 2.3.1.15
   Glycerol-3-phosphate + Octadecanoyl-ACP → ACP + 1-octadecanoyl-sn-glycerol 3-phosphate  (cytosol)

176. 1-octadecanoyl-sn-glycerol 3-phosphate O-acyltransferase (n-C18:0) (rxn08088), EC 2.3.1.51
   Octadecanoyl-ACP + 1-octadecanoyl-sn-glycerol 3-phosphate → ACP + 1,2-dioctadecanoyl-sn-glycerol 3-phosphate  (cytosol)

177. Lysophospholipase L1 (2-acylglycerophosphotidate, n-C18:0) (periplasm) (rxn08801), EC 3.1.1.5
   H2O + 1-octadecanoyl-sn-glycerol 3-phosphate → H+ + Glycerol-3-phosphate + ocdca  (cytosol)

178. palmitoyl-glycerol-3-phosphate O-acyltransferase (rxn10202), EC 2.3.1.15
   Glycerol-3-phosphate + Palmitoyl-CoA → CoA + 1-hexadecanoyl-sn-glycerol 3-phosphate  (cytosol)

179. palmitoyl-1-acylglycerol-3-phosphate O-acyltransferase (rxn10211), EC 2.3.1.51
   Palmitoyl-CoA + 1-hexadecanoyl-sn-glycerol 3-phosphate → CoA + 1,2-dihexadecanoyl-sn-glycerol 3-phosphate  (cytosol)

180. isoheptadecanoyl-glycerol-3-phosphate O-acyltransferase (rxn10205), EC 2.3.1.15
   Glycerol-3-phosphate + fa11coa → CoA + 1-isoheptadecanoyl-sn-glycerol 3-phosphate  (cytosol)

181. isoheptadecanoyl-1-acylglycerol-3-phosphate O-acyltransferase (rxn10214), EC 2.3.1.51
   fa11coa + 1-isoheptadecanoyl-sn-glycerol 3-phosphate → CoA + 1,2-diisoheptadecanoyl-sn-glycerol 3-phosphate  (cytosol)

182. anteisoheptadecanoyl-glycerol-3-phosphate O-acyltransferase (rxn10206), EC 2.3.1.15
   Glycerol-3-phosphate + fa12coa → CoA + 1-anteisoheptadecanoyl-sn-glycerol 3-phosphate  (cytosol)

183. anteisoheptadecanoyl-1-acylglycerol-3-phosphate O-acyltransferase (rxn10215), EC 2.3.1.51
   fa12coa + 1-anteisoheptadecanoyl-sn-glycerol 3-phosphate → CoA + 1,2-dianteisoheptadecanoyl-sn-glycerol 3-phosphate  (cytosol)

184. isotetradecanoyl-glycerol-3-phosphate O-acyltransferase (rxn10207), EC 2.3.1.15
   Glycerol-3-phosphate + fa1coa → CoA + 1-isotetradecanoyl-sn-glycerol 3-phosphate  (cytosol)

185. isotetradecanoyl-1-acylglycerol-3-phosphate O-acyltransferase (rxn10216), EC 2.3.1.51
   fa1coa + 1-isotetradecanoyl-sn-glycerol 3-phosphate → CoA + 1,2-diisotetradecanoyl-sn-glycerol 3-phosphate  (cytosol)

186. isopentadecanoyl-glycerol-3-phosphate O-acyltransferase (rxn10208), EC 2.3.1.15
   Glycerol-3-phosphate + fa3coa → CoA + 1-isopentadecanoyl-sn-glycerol 3-phosphate  (cytosol)

187. isopentadecanoyl-1-acylglycerol-3-phosphate O-acyltransferase (rxn10217), EC 2.3.1.51
   fa3coa + 1-isopentadecanoyl-sn-glycerol 3-phosphate → CoA + 1,2-diisopentadecanoyl-sn-glycerol 3-phosphate  (cytosol)

188. anteisopentadecanoyl-glycerol-3-phosphate O-acyltransferase (rxn10209), EC 2.3.1.15
   Glycerol-3-phosphate + fa4coa → CoA + 1-anteisopentadecanoyl-sn-glycerol 3-phosphate  (cytosol)

189. anteisopentadecanoyl-1-acylglycerol-3-phosphate O-acyltransferase (rxn10218), EC 2.3.1.51
   fa4coa + 1-anteisopentadecanoyl-sn-glycerol 3-phosphate → CoA + 1,2-dianteisopentadecanoyl-sn-glycerol 3-phosphate  (cytosol)

190. isohexadecanoyl-glycerol-3-phosphate O-acyltransferase (rxn10210), EC 2.3.1.15
   Glycerol-3-phosphate + fa6coa → CoA + 1-isohexadecanoyl-sn-glycerol 3-phosphate  (cytosol)

191. isohexadecanoyl-1-acylglycerol-3-phosphate O-acyltransferase (rxn10219), EC 2.3.1.51
   fa6coa + 1-isohexadecanoyl-sn-glycerol 3-phosphate → CoA + 1,2-diisohexadecanoyl-sn-glycerol 3-phosphate  (cytosol)

192. myristoyl-1-acylglycerol-3-phosphate O-acyltransferase (rxn10212), EC 2.3.1.51
   Myristoyl-CoA + 1-tetradecanoyl-sn-glycerol 3-phosphate → CoA + 1,2-ditetradecanoyl-sn-glycerol 3-phosphate  (cytosol)

193. Lysophospholipase L1 (2-acylglycerophosphotidate, n-C14:1) (periplasm) (rxn08798), EC 3.1.1.5
   H2O + 1-tetradec-7-enoyl-sn-glycerol 3-phosphate → H+ + Glycerol-3-phosphate + tetradecenoate  (cytosol)

194. fatty-acid-CoA ligase (tetradecenoate transport via vectoral Co-A coupling) (rxn08451), EC 6.2.1.3
   ATP + CoA + H+ + tetradecenoate → PPi + AMP + Tetradecenoyl-CoA  (cytosol)

195. 1-tetradecanoyl-sn-glycerol 3-phosphate O-acyltransferase (n-C12:0) (rxn08083), EC 2.3.1.51
   Dodecanoyl-ACP + 1-dodecanoyl-sn-glycerol 3-phosphate → ACP + 1,2-didodecanoyl-sn-glycerol 3-phosphate  (cytosol)

196. Lysophospholipase L1 (2-acylglycerophosphotidate, n-C12:0) (periplasm) (rxn08796), EC 3.1.1.5
   H2O + 1-dodecanoyl-sn-glycerol 3-phosphate → H+ + Glycerol-3-phosphate + ddca  (cytosol)

197. fatty-acid-CoA ligase (dodecanoate transport via vectoral Co-A coupling) (rxn08449), EC 6.2.1.3
   ATP + CoA + H+ + ddca → PPi + AMP + Lauroyl-CoA  (cytosol)

198. Glycerone phosphate phosphohydrolase (alkaline optimum) (rxn00743), EC 3.1.3.1
   H2O + Glycerone-phosphate → Phosphate + H+ + Glycerone  (cytosol)

199. Dethiobiotin:sulfur sulfurtransferase (rxn00796), EC 2.8.1.6
   2 S + Dethiobiotin → BIOT + H2S  (cytosol)

200. Biotin:apo-[acetyl-CoA:carbondioxide ligase (ADP-forming)] ligase (rxn06726), EC 6.3.4.15
   ATP + H+ + BIOT + Apo-[acetyl-CoA carboxylase] → PPi + AMP + Holo-[acetyl-CoA carboxylase]  (cytosol)

201. protein N6-(octanoyl)lysine:sulfur sulfurtransferase (rxn07581), EC 2.8.1.8
   2 S-Adenosyl-L-methionine + 2 H2S + Protein N6-(octanoyl)lysine → 2 L-Methionine + 2 5'-Deoxyadenosine + Protein N6-(lipoyl)lysine  (cytosol)

202. Formate acetyltransferase-glycine (rxn06768), EC 1.97.1.4
   S-Adenosyl-L-methionine + Dihydroflavodoxin + [Formate C-acetyltransferase]-glycine ⇌ L-Methionine + 5'-Deoxyadenosine + Flavodoxin semiquinone + [Formate C-acetyltransferase]-glycin-2-yl radical  (cytosol)

203. L-methionine:thioredoxin-disulfide S-oxidoreductase (rxn07437), EC 1.8.4.11, 1.8.4.13
   H2O + L-Methionine + trdox ⇌ trdrd + L-Methionine (S)-S-oxide  (cytosol)

204. cysteine synthase (Thiosulfate) (rxn05733), EC 4.2.99.8, 2.5.1.47, 2.5.1.49
   H2S2O3 + O-Acetyl-L-serine + trdrd → Acetate + Sulfite + L-Cysteine + trdox  (cytosol)

205. thiazole phosphate synthesis (xylulose 5-phosphate), yeast-specific (rxn09631)
   Glycine + H+ + L-Cysteine + D-Xylulose5-phosphate + O-Acetyl-L-homoserine → 3 H2O + CO2 + NH3 + Pyruvate + Acetate + GABA + 4-Methyl-5--2-phosphoethyl-thiazole  (cytosol)

206. peptide-L-methionine:thioredoxin-disulfide S-oxidoreductase (rxn06595), EC 1.8.4.11
   H2O + trdox + Peptide-L-methionine ⇌ trdrd + Peptide-L-methionine (S)-S-oxide  (cytosol)

207. 2'-Deoxyribonucleoside diphosphate:oxidized-thioredoxin (rxn06641), EC 1.17.4.1
   trdrd + Ribonucleoside diphosphate → H2O + 2'-Deoxyribonucleoside diphosphate + trdox  (cytosol)

208. peptide-methionine:thioredoxin-disulfide S-oxidoreductase (rxn07438), EC 1.8.4.12
   H2O + trdox + Peptide-L-methionine ⇌ trdrd + Peptide-L-methionine (R)-S-oxide  (cytosol)

209. 2'-Deoxyribonucleoside triphosphate:oxydized-thioredoxin (rxn06648), EC 1.17.4.2
   Ribonucleoside triphosphate + trdrd → H2O + 2'-Deoxyribonucleoside triphosphate + trdox  (cytosol)

210. acetyl-phosphate ammonia:thioredoxin disulfide (rxn11676), EC 1.21.4.2
   Phosphate + Glycine + 2 H+ + trdrd → H2O + NH3 + Acetylphosphate + trdox  (cytosol)

211. acetyl-phosphate trimethylamine:thioredoxin disulfide (rxn11678), EC 1.21.4.4
   Phosphate + 2 H+ + BET + trdrd → H2O + Acetylphosphate + (CH3)3N + trdox  (cytosol)

212. D-Galactose:NAD+ 1-oxidoreductase (rxn00809), EC 1.1.1.21
   NADH + Dulcose → NAD + 3 H+ + Galactose  (cytosol)

213. aldose-1-epimerase (rxn08582), EC 5.1.3.3
   beta D-Galactose ⇌ Galactose  (cytosol)

214. D-Galactose:NADP+ 1-oxidoreductase (rxn00811), EC 1.1.1.21
   NADPH + Dulcose → NADP + 3 H+ + Galactose  (cytosol)

215. 2-Methylpropanoyl-CoA CoA-carbonylmutase (rxn00877), EC 5.4.99.13
   Isobutyryl-CoA ⇌ Butyryl-CoA  (cytosol)

216. sn-Glycero-3-phospho-1-inositol glycerophosphohydrolase (rxn00889), EC 3.1.4.44, 3.1.4.46
   H2O + sn-glycero-3-Phospho-1-inositol → Glycerol-3-phosphate + L-Inositol  (cytosol)

217. S-(5-deoxy-D-ribos-5-yl)-L-homocysteine homocysteine-lyase (rxn00955), EC 4.4.1.21
   H2O + S-Ribosylhomocysteine → D-Ribose + Homocysteine  (cytosol)

218. citrate hydro-lyase (rxn00973), EC 4.2.1.3
   Citrate ⇌ Isocitrate  (cytosol)

219. Cellobiose 2-epimerase (rxn01052), EC 5.1.3.11
   CELB ⇌ D-Glucosyl-D-mannose  (cytosol)

220. alpha-D-Glucosiduronate glucuronohydrolase (rxn01078), EC 3.2.1.139
   H2O + alpha-D-Glucuronoside → Alcohol + Glucuronate  (cytosol)

221. Bilirubin beta-diglucuronide glucuronosohydrolase (rxn11641), EC 1.-.-.-, 3.2.1.31
   2 H2O + 6 H+ + Bilirubin-bisglucuronoside + Donor ⇌ 2 Glucuronate + D-Urobilinogen + Oxidized donor  (cytosol)

222. Lactose 6-phosphate galactohydrolase (rxn01228), EC 3.2.1.23
   H2O + Lactose-6-phosphate → Phosphate + H+ + LACT  (cytosol)

223. Lactose galactohydrolase (rxn00816), EC 3.2.1.108, 3.2.1.23
   H2O + LACT → D-Glucose + Galactose  (cytosol)

224. xylose isomerase (rxn00223), EC 5.3.1.5
   D-Glucose ⇌ D-Fructose  (cytosol)

225. ATP:D-fructose 6-phosphotransferase (rxn00547), EC 2.7.1.1, 2.7.1.4
   ATP + D-Fructose → ADP + D-fructose-6-phosphate  (cytosol)

226. Amylomaltase (maltohexaose) (rxn08129), EC 2.4.1.25
   Maltose + Maltohexaose ⇌ D-Glucose + Maltoheptaose  (cytosol)

227. Glucokinase (rxn09502), EC 2.7.1.2
   ATP + D-Glucose → ADP + beta-D-Glucose 6-phosphate  (cytosol)

228. beta-glucosidase (methyl-alpha-D-glucoside) (rxn09978), EC 3.2.1.21
   H2O + alpha-Methyl-D-glucoside ⇌ D-Glucose + Methanol  (cytosol)

229. beta-glucosidase (rxn09979), EC 3.2.1.21
   H2O + beta-Methylglucoside ⇌ D-Glucose + Methanol  (cytosol)

230. Protein-L-glutamate-O4-methyl-ester acylhydrolase (rxn06196), EC 3.1.1.61
   H2O + Protein glutamate methyl ester ⇌ H+ + Methanol + Protein glutamate  (cytosol)

231. S-Adenosyl-L-methionine:protein-L-glutamate O-methyltransferase (rxn06195), EC 2.1.1.80
   S-Adenosyl-L-methionine + Protein glutamate → S-Adenosyl-homocysteine + Protein glutamate methyl ester  (cytosol)

232. uroporphyrinogen methyltransferase (rxn09557), EC 2.1.1.107
   2 S-Adenosyl-L-methionine + UroporphyrinogenIII ⇌ 2 S-Adenosyl-homocysteine + 4 H+ + Sirohydrochlorin  (cytosol)

233. sirohydrochlorin ferrochelatase (rxn12221)
   Fe2+ + Sirohydrochlorin ⇌ 2 H+ + Siroheme  (cytosol)

234. butanoate:NAD+ delta2-oxidoreductase (rxn01237), EC 1.3.1.31
   NADH + H+ + 2-Butenoate → NAD + Butyrate  (cytosol)

235. Isomaltose 6-alpha-D-glucanohydrolase (rxn01259), EC 3.2.1.10
   H2O + Brachiose → 2 D-Glucose  (cytosol)

236. N-Acyl-O-acetylneuraminate O-acetylesterase (rxn01321), EC 3.1.1.53
   H2O + N-Acetyl-O-acetylneuraminate → Acetate + H+ + Neu5Ac  (cytosol)

237. omega-N-(ADP-D-ribosyl)-L-arginine ADP-ribosylhydrolase (rxn01376), EC 3.2.2.19
   H2O + N(omega)-(ADP-D-ribosyl)-L-arginine ⇌ L-Arginine + ADPribose  (cytosol)

238. protein-omega-N-(ADP-D-ribosyl)-L-arginine ADP-ribosylhydrolase (rxn07443), EC 3.2.2.19
   H2O + Protein-Nomega-(ADP-D-ribosyl)-L-arginine ⇌ ADPribose + L-Arginyl-protein  (cytosol)

239. succinyl-CoA:3-hydroxy-3-methylglutarate CoA-transferase (rxn01503), EC 2.8.3.13
   Succinyl-CoA + Meglutol ⇌ Succinate + HMG-CoA  (cytosol)

240. Pyrimidine-5'-nucleotide phosphoribo(deoxyribo)hydrolase (rxn01562), EC 3.2.2.10
   H2O + Pyrimidine 5'-nucleotide → 3 H+ + ribose-5-phosphate + Pyrimidine  (cytosol)

241. Purine nucleoside:orthophosphate ribosyltransferase (rxn01684), EC 2.4.2.1
   Phosphate + H+ + Nebularine ⇌ Purine + Ribose 1-phosphate  (cytosol)

242. Shikimate:NADP+ 5-oxidoreductase (rxn01741), EC 1.1.1.25
   NADPH + H+ + 5-Dehydroshikimate → NADP + Shikimate  (cytosol)

243. Lactaldehyde:NAD+ 1-oxidoreductase (rxn01835), EC 1.1.1.21
   NADH + H+ + 2-Oxopropanal → NAD + Lactaldehyde  (cytosol)

244. Propane-1,2-diol:NAD+ 1-oxidoreductase (rxn01879), EC 1.1.1.21
   NADPH + H+ + Lactaldehyde → NADP + 1,2-Propanediol  (cytosol)

245. 5alpha-cholestan-3-one:NADP+ delta7-oxidoreductase (rxn01901), EC 1.3.1.22
   NADPH + H+ + Cholestenone → NADP + 5alpha-Cholestan-3-one  (cytosol)

246. 2-Acyl-sn-glycero-3-phosphocholine acylhydrolase (rxn01982), EC 3.1.1.5
   H2O + 3-Lysolecithin → Carboxylic acid + H+ + Glycerophosphocholine  (cytosol)

247. D-O-Phosphoserine phosphohydrolase (rxn02046), EC 3.1.3.3
   H2O + D-O-Phosphoserine → Phosphate + H+ + D-Serine  (cytosol)

248. 2-Propyn-1-al:NAD+ oxidoreductase (rxn02106), EC 1.2.1.3
   H2O + NAD + 2-Propyn-1-al → NADH + 2 H+ + Propynoate  (cytosol)

249. dTDPglucose 4-epimerase (rxn02138), EC 5.1.3.2
   dTDPglucose ⇌ dTDP-galactose  (cytosol)

250. 2-Acetolactate methylmutase (rxn02187), EC 5.4.99.3, 1.1.1.86
   2-Oxo-3-hydroxyisovalerate → ALCTT  (cytosol)

251. 3'-Ribonucleotide phosphohydrolase (rxn02195), EC 3.1.3.6
   H2O + 3'-Ribonucleotide → Phosphate + H+ + Ribonucleoside  (cytosol)

252. 1-Palmitoylglycerol-3-phosphate:NADP+ oxidoreductase (rxn02410), EC 1.1.1.101
   NADPH + H+ + Palmitoylglycerone phosphate → NADP + 1-Palmitoylglycerol 3-phosphate  (cytosol)

253. rxn02425
   H2O + L-methylmalonyl-CoA → CoA + H+ + Methylmalonate  (cytosol)

254. Nucleoside-2',3'-cyclic-phosphate 3'-nucleotidohydrolase (rxn02454), EC 3.1.4.16
   H2O + 2',3'-Cyclic nucleotide → Nucleoside 3'-phosphate  (cytosol)

255. Hydrogen selenide:NADP+ oxidoreductase (rxn02570), EC 1.8.1.2
   4 NADPH + 2 H+ + Selenite → 3 H2O + 4 NADP + Selenide  (cytosol)

256. Galactosylglycerol galactohydrolase (rxn02581), EC 3.2.1.23
   H2O + Galactosylglycerol → Glycerol + Galactose  (cytosol)

257. (S,S)-Butane-2,3-diol:NAD+ oxidoreductase (rxn02632), EC 1.1.1.76
   NAD + (S,S)-2,3-Butanediol ⇌ NADH + H+ + (S)-Acetoin  (cytosol)

258. Digalactosylceramide galactohydrolase (rxn02822), EC 3.2.1.22
   H2O + Digalactosylceramide → Galactose + Cerebroside  (cytosol)

259. L-Glutaminyl-peptide gamma-gluramyltransferase (cyclizing) (rxn02849), EC 2.3.2.5
   H+ + L-Glutaminyl-peptide → NH3 + 5-Oxoprolyl-peptide  (cytosol)

260. N-Acetylmuramoyl-Ala amidohydrolase (rxn02875), EC 3.5.1.28
   H2O + N-Acetylmuramoyl-Ala ⇌ L-Alanine + N-Acetyl-D-muramoate  (cytosol)

261. N-Acetylmuramoyl-Ala amidohydrolase (rxn14346), EC 3.5.1.28
   H2O + N-Acetylmuramoyl-Ala ⇌ L-Alanine + N-Acetylmuramate  (cytosol)

262. O-Succinylbenzoyl-CoA 1,4-dihydroxy-2-naphthoate-lyase (rxn02898), EC 4.1.3.36
   Succinylbenzoyl-CoA → CoA + 1-4-Dihydroxy-2-naphthoate  (cytosol)

263. Trihexosylceramide N-acetylhexosaminohydrolase (rxn02922), EC 3.2.1.52
   H2O + Globoside → N-Acetyl-D-chondrosamine + Trihexosylceramide  (cytosol)

264. 3-Phospho-D-erythronate hydro-lyase (rxn02936), EC 4.2.1.11
   3-Phospho-D-erythronate ⇌ H2O + Phosphoenol-4-deoxy-3-tetrulosonate  (cytosol)

265. (S)-4-Amino-5-oxopentanoate:NADP+ 5-oxidoreductase (rxn02990), EC 1.2.1.41
   NADP + Phosphate + L-Glutamate1-semialdehyde ⇌ NADPH + L-Glutamyl 1-phosphate  (cytosol)

266. Glycodeoxycholate amidohydrolase (rxn03094), EC 3.5.1.24
   H2O + Glycodeoxycholate ⇌ Glycine + Deoxycholate  (cytosol)

267. Taurodeoxycholate amidohydrolase (rxn03095), EC 3.5.1.24
   H2O + Taurodeoxycholate ⇌ Taurine + Deoxycholate  (cytosol)

268. 1-(1-Alkenyl)-sn-glycero-3-phosphocholine acylhydrolase (rxn03102), EC 3.1.1.5
   H2O + 1-Alkenylglycerophosphocholine → H+ + Glycerophosphocholine + Alkenate  (cytosol)

269. ATP:L-methione S-adenosyltransferase (rxn03264), EC 2.5.1.6
   H2O + ATP + Selenomethionine ⇌ Phosphate + PPi + Se-Adenosylselenomethionine  (cytosol)

270. dTDP-6-deoxy-L-mannose:NADP+ 4-oxidoreductase (rxn03269), EC 1.1.1.133
   NADPH + H+ + GDP-4-oxo-L-rhamnose → NADP + GDP-L-rhamnose  (cytosol)

271. rxn03282, EC 1.1.1.1
   NAD + 5beta-Cholestane-3alpha,7alpha,26-triol ⇌ NADH + H+ + 3alpha,7alpha-Dihydroxy-5beta-cholestan-26-al  (cytosol)

272. 3alpha,7alpha-Dihydroxy-5beta-cholestan-26-al:NAD+ oxidoreductase (rxn03106), EC 1.2.1.3
   H2O + NAD + 3alpha,7alpha-Dihydroxy-5beta-cholestan-26-al → NADH + 2 H+ + 3alpha,7alpha-Dihydroxy-5beta-cholestanate  (cytosol)

273. ATP:adenylylsulfate 3'-phosphotransferase (rxn03372), EC 2.7.1.25
   ATP + Adenylylselenate ⇌ ADP + H+ + 3'-Phosphoadenylylselenate  (cytosol)

274. Bilirubin beta-diglucuronide glucuronosohydrolase (rxn03387), EC 3.2.1.31
   2 H2O + 4 H+ + Bilirubin-bisglucuronoside → 2 Glucuronate + D-Urobilinogen  (cytosol)

275. Undecaprenyl-diphospho-N-acetylmuramoyl-(N-acetylglucosamine)- (rxn03409), EC 6.3.1.2
   ATP + NH3 + Undecaprenyl-diphospho-N-acetylmuramoyl--N-acetylglucosamine-L-ala-D-glu-meso-2-6-diaminopimeloyl-D-ala-D-ala → ADP + Phosphate + H+ + Undecaprenyl-diphospho-N-acetylmuramoyl-(N-acetylglucosamine)-L-alanyl-D-glutaminyl-meso-2,6-diaminopimeloyl-D-alanyl-D-alanine  (cytosol)

276. Gal-beta1->3GalNAc-beta1->4Gal-beta1->4Glc-beta1->1'Cer (rxn03462), EC 3.2.1.23
   H2O + GA1 → Galactose + GA2  (cytosol)

277. beta-D-Galactosyl-1,4-beta-D-glucosylceramide (rxn02495), EC 3.2.1.52
   H2O + GA2 → N-Acetyl-D-chondrosamine + LacCer  (cytosol)

278. Acylneuraminyl hydrolase (rxn03465), EC 3.2.1.18
   H2O + GQ1 → Neu5Ac + GT1b  (cytosol)

279. rxn03467, EC 3.2.1.18
   H2O + GT1b → Neu5Ac + GD1b  (cytosol)

280. rxn03548, EC 1.1.1.1
   trans-3-Chloro-2-propene-1-ol → 2 H+ + 3-Chloroallyl aldehyde  (cytosol)

281. ADPglucose:sn-glycerol-3-phosphate 2-beta-D-glucosyltransferase (rxn03553), EC 1.2.1.3
   H2O + 3-Chloroallyl aldehyde → 3 H+ + cis-3-Chloroacrylic acid  (cytosol)

282. rxn03549, EC 1.1.1.1
   cis-3-Chloro-2-propene-1-ol → 2 H+ + 3-Chloroallyl aldehyde  (cytosol)

283. 2-Hydroxy-5-methyl-cis,cis-muconic semialdehyde formylhydrolase (rxn03608), EC 3.7.1.9
   H2O + 2-Hydroxy-5-methyl-cis,cis-muconic semialdehyde → Formate + H+ + 2-Oxohex-trans-4-enoate  (cytosol)

284. Formyl-L-methionyl peptide amidohydrolase (rxn06947), EC 3.5.1.88
   H2O + Formyl-L-methionyl peptide ⇌ Formate + H+ + Methionyl peptide  (cytosol)

285. trans-hexaprenyltranstransferase (rxn03891), EC 2.5.1.30
   Isopentenyldiphosphate + all-trans-Hexaprenyl diphosphate → PPi + all-trans-Heptaprenyl diphosphate  (cytosol)

286. rxn12008, EC 2.5.1.-
   Isopentenyldiphosphate + all-trans-Heptaprenyl diphosphate → PPi + Farnesylfarnesylgeraniol  (cytosol)

287. (E)-octaprenyl-diphosphate:isopentenyl-diphosphate (rxn05028), EC 2.5.1.11
   Isopentenyldiphosphate + Farnesylfarnesylgeraniol → PPi + Solanesyl diphosphate  (cytosol)

288. (E)-nonaprenyl-diphosphate:isopentenyl-diphosphatenonaprenyltranstransferase (rxn14012), EC 2.5.1.-
   Isopentenyldiphosphate + Solanesyl diphosphate → PPi + all trans Decaprenyl diphosphate  (cytosol)

289. di-trans,poly-cis-decaprenyl-diphosphate:isopentenyl-diphosphate (rxn05030), EC 2.5.1.31
   Isopentenyldiphosphate + all trans Decaprenyl diphosphate → PPi + Bactoprenyl diphosphate  (cytosol)

290. murein polymerizing transglycosylase 2 (three linked units) (rxn08958)
   Undecaprenyl-diphospho-N-acetylmuramoyl--N-acetylglucosamine-L-ala-D-glu-meso-2-6-diaminopimeloyl-D-ala-D-ala + two linked disacharide pentapeptide murein units (uncrosslinked, middle of chain) ⇌ Bactoprenyl diphosphate + three linked disacharide pentapeptide murein units (uncrosslinked, middle of chain)  (cytosol)

291. murein crosslinking transpeptidase 1A:(A2pm->D-ala) (periplasm) (rxn08889)
   three linked disacharide pentapeptide murein units (uncrosslinked, middle of chain) ⇌ 2 D-Alanine + three disacharide linked murein units (pentapeptide crosslinked tetrapeptide (A2pm->D-ala) tetrapeptide corsslinked tetrapeptide (A2pm->D-ala)) (middle of chain)  (cytosol)

292. murein D,D-carboxypeptidase (murein5px4p) (periplasm) (rxn08890), EC 3.4.16.4
   H2O + two disacharide linked murein units, pentapeptide crosslinked tetrapeptide (A2pm->D-ala) (middle of chain) ⇌ D-Alanine + two disacharide linked murein units, tetrapeptide corsslinked tetrapeptide (A2pm->D-ala) (middle of chain)  (cytosol)

293. murein D,D-carboxypeptidase (murein5px4px4p) (periplasm) (rxn08891), EC 3.4.16.4
   H2O + three disacharide linked murein units (pentapeptide crosslinked tetrapeptide (A2pm->D-ala) tetrapeptide corsslinked tetrapeptide (A2pm->D-ala)) (middle of chain) ⇌ D-Alanine + three disacharide linked murein units (tetrapeptide crosslinked tetrapeptide (A2pm->D-ala) & tetrapeptide corsslinked tetrapeptide (A2pm->D-ala)) (middle of chain)  (cytosol)

294. murein D,D-carboxypeptidase (murein5p5p) (periplasm) (rxn08892), EC 3.4.16.4
   H2O + two linked disacharide pentapeptide murein units (uncrosslinked, middle of chain) ⇌ D-Alanine + two linked disacharide pentapeptide and tetrapeptide murein units (uncrosslinked, middle of chain)  (cytosol)

295. murein D,D-carboxypeptidase (murein5p4p) (periplasm) (rxn08893), EC 3.4.16.4
   H2O + two linked disacharide pentapeptide and tetrapeptide murein units (uncrosslinked, middle of chain) ⇌ D-Alanine + two linked disacharide tetrapeptide murein units (uncrosslinked, middle of chain)  (cytosol)

296. murein D,D-carboxypeptidase (murein5p3p) (periplasm) (rxn08894), EC 3.4.16.4
   H2O + two linked disacharide pentapeptide and tripeptide murein units (uncrosslinked, middle of chain) ⇌ D-Alanine + two linked disacharide tetrapeptide and tripeptide murein units (uncrosslinked, middle of chain)  (cytosol)

297. murein L,D-carboxypeptidase (murein4p4p) (periplasm) (rxn08927), EC 3.4.17.13
   H2O + two linked disacharide tetrapeptide murein units (uncrosslinked, middle of chain) ⇌ D-Alanine + two linked disacharide tetrapeptide and tripeptide murein units (uncrosslinked, middle of chain)  (cytosol)

298. murein L,D-carboxypeptidase (murein4p3p) (periplasm) (rxn08929), EC 3.4.17.13
   H2O + two linked disacharide tetrapeptide and tripeptide murein units (uncrosslinked, middle of chain) ⇌ D-Alanine + two linked disacharide tripeptide murein units (uncrosslinked, middle of chain)  (cytosol)

299. murein D,D-endopeptidase (murein5px4p) (periplasm) (rxn08897)
   H2O + two disacharide linked murein units, pentapeptide crosslinked tetrapeptide (A2pm->D-ala) (middle of chain) ⇌ two linked disacharide pentapeptide and tetrapeptide murein units (uncrosslinked, middle of chain)  (cytosol)

300. rxn04866, EC 1.1.1.271
   NADPH + H+ + GDP-4-keto-6-L-deoxygalactose → NADP + GDP-L-fucose  (cytosol)

301. GDP-L-fucose:beta-D-galactosyl-R 2-fucosyltransferase (rxn06581), EC 2.4.1.69
   GDP-L-fucose + beta-D-Galactosyl-R ⇌ GDP + alpha-L-Fucosyl-1,2-beta-D-galactosyl-R  (cytosol)

302. CoA:NADP+ oxidoreductase (rxn04960), EC 1.8.1.14
   NADPH + H+ + CoA-disulfide → NADP + 2 CoA  (cytosol)

303. 5'-ribonucleotide phosphohydrolase (rxn05050), EC 3.1.3.5
   H2O + 5'-Ribonucleotide → Phosphate + H+ + Ribonucleoside  (cytosol)

304. D-glucitol:NADP+ oxidoreductase (rxn05085), EC 1.1.1.289
   NADPH + H+ + L-Sorbose → NADP + Sorbitol  (cytosol)

305. S-prenyl-L-cysteine:oxygen oxidoreductase (rxn05089), EC 1.8.3.5
   H2O + O2 + Prenyl-L-cysteine → H2O2 + L-Cysteine + Prenal  (cytosol)

306. KAS1 (rxn05274), EC 2.3.1.41
   10 NADPH + 14 H+ + 5 Malonyl-CoA + Isobutyryl-CoA → 4 H2O + 10 NADP + 6 CoA + 5 CO2 + fa1  (cytosol)

307. FACOAL140(ISO) (rxn05247), EC 6.2.1.3
   ATP + CoA + H+ + fa1 → PPi + AMP + fa1coa  (cytosol)

308. fatty-acid--CoA ligase (Iso-C14:0) (rxn10404), EC 6.2.1.3
   ATP + CoA + H+ + fa1 → PPi + AMP + Iso-C14:0 CoA  (cytosol)

309. KAS11 (rxn05275), EC 2.3.1.41
   12 NADPH + 17 H+ + 6 Malonyl-CoA + Isovaleryl-CoA → 5 H2O + 12 NADP + 7 CoA + 6 CO2 + fa11  (cytosol)

310. FACOAL170(ISO) (rxn05252), EC 6.2.1.3
   ATP + CoA + H+ + fa11 → PPi + AMP + fa11coa  (cytosol)

311. fatty-acid--CoA ligase (Iso-C17:0) (rxn10409), EC 6.2.1.3
   ATP + CoA + H+ + fa11 → PPi + AMP + Iso-C17:0 CoA  (cytosol)

312. KAS12 (rxn05276), EC 2.3.1.41
   12 NADPH + 17 H+ + 6 Malonyl-CoA + 2-Methylbutyryl-CoA → 5 H2O + 12 NADP + 7 CoA + 6 CO2 + fa12  (cytosol)

313. FACOAL170(anteiso) (rxn05251), EC 6.2.1.3
   ATP + CoA + H+ + fa12 → PPi + AMP + fa12coa  (cytosol)

314. fatty-acid--CoA ligase (anteiso-C17:0) (rxn10408), EC 6.2.1.3
   ATP + CoA + H+ + fa12 → PPi + AMP + Anteiso-C17:0 CoA  (cytosol)

315. KAS3 (rxn05278), EC 2.3.1.41
   10 NADPH + 14 H+ + 5 Malonyl-CoA + Isovaleryl-CoA → 4 H2O + 10 NADP + 6 CoA + 5 CO2 + fa3  (cytosol)

316. FACOAL150(ISO) (rxn05249), EC 6.2.1.3
   ATP + CoA + H+ + fa3 → PPi + AMP + fa3coa  (cytosol)

317. fatty-acid--CoA ligase (Iso-C15:0) (rxn10406), EC 6.2.1.3
   ATP + CoA + H+ + fa3 → PPi + AMP + Iso-C15:0 CoA  (cytosol)

318. KAS4 (rxn05279), EC 2.3.1.41
   10 NADPH + 14 H+ + 5 Malonyl-CoA + 2-Methylbutyryl-CoA → 4 H2O + 10 NADP + 6 CoA + 5 CO2 + fa4  (cytosol)

319. FACOAL150(anteiso) (rxn05248), EC 6.2.1.3
   ATP + CoA + H+ + fa4 → PPi + AMP + fa4coa  (cytosol)

320. fatty-acid--CoA ligase (anteiso-C15:0) (rxn10405), EC 6.2.1.3
   ATP + CoA + H+ + fa4 → PPi + AMP + Anteiso-C15:0 CoA  (cytosol)

321. KAS6 (rxn05280), EC 2.3.1.41
   12 NADPH + 17 H+ + 6 Malonyl-CoA + Isobutyryl-CoA → 5 H2O + 12 NADP + 7 CoA + 6 CO2 + fa6  (cytosol)

322. FACOAL160(ISO) (rxn05250), EC 6.2.1.3
   ATP + CoA + H+ + fa6 → PPi + AMP + fa6coa  (cytosol)

323. fatty-acid--CoA ligase (Iso-C16:0) (rxn10407), EC 6.2.1.3
   ATP + CoA + H+ + fa6 → PPi + AMP + Iso-C16:0 CoA  (cytosol)

324. Chloride:hydrogen-peroxide oxidoreductase (rxn05762), EC 1.11.1.10
   H2O2 + 2 Cl- + 2 RH ⇌ 2 H2O + 2 RCl  (cytosol)

325. Aldehyde:NAD+ oxidoreductase (rxn05853), EC 1.2.1.3
   H2O + NAD + RCHO → NADH + Carboxylic acid + 2 H+  (cytosol)

326. 3-Acylpyruvate acylhydrolase (rxn05856), EC 3.7.1.5
   H2O + 3-Acylpyruvate → Pyruvate + Carboxylic acid + H+  (cytosol)

327. Secondary_alcohol:NAD+ oxidoreductase (rxn05872), EC 1.1.1.1
   NADH + H+ + Ketone → NAD + Secondary alcohol  (cytosol)

328. Orthophosphoric-monoester phosphohydrolase (alkaline optimum) (rxn05874), EC 3.1.3.1, 3.1.3.2
   H2O + Phosphate monoester → Phosphate + Alcohol + H+  (cytosol)

329. Dethiobiotin:sulfur sulfurtransferase (rxn05927), EC 2.8.1.6
   2 S-Adenosyl-L-methionine + S + Dethiobiotin → 2 L-Methionine + BIOT + 2 5'-Deoxyadenosine  (cytosol)

330. L-Histidinal:NAD+ oxidoreductase (rxn05934), EC 1.1.1.23
   2 NADH + H+ + L-Histidine → H2O + 2 NAD + L-Histidinal  (cytosol)

331. 2-Lysophosphatidylcholine acylhydrolase (rxn05962), EC 3.1.1.5
   2 H2O + Lecithin → 2 Carboxylic acid + 2 H+ + Glycerophosphocholine  (cytosol)

332. (S)-2-Hydroxy-acid:oxygen 2-oxidoreductase (rxn05979), EC 1.1.3.15
   O2 + (S)-2-Hydroxyacid → H2O2 + 2-Oxo acid  (cytosol)

333. rxn05778, EC 1.4.1.1, 1.4.1.2, 1.4.1.3, 1.4.1.4, 1.4.1.5, 1.4.1.7, 1.4.1.8, 1.4.1.9, 1.4.1.10, 1.4.1.12, 1.4.1.15, 1.4.1.19, 1.4.1.20
   NADH + NH3 + 2-Oxo acid → H2O + NAD + alpha-Amino acid  (cytosol)

334. rxn05779, EC 1.4.1.1, 1.4.1.2, 1.4.1.3, 1.4.1.4, 1.4.1.5, 1.4.1.7, 1.4.1.8, 1.4.1.9, 1.4.1.10, 1.4.1.12, 1.4.1.15, 1.4.1.19, 1.4.1.20
   NADPH + NH3 + 2-Oxo acid → H2O + NADP + alpha-Amino acid  (cytosol)

335. triacylglycerol acylhydrolase (rxn05990), EC 3.1.1.3, 3.1.1.34, 3.1.1.79
   H2O + Triglyceride → Carboxylic acid + H+ + 1,2-Diacyl-sn-glycerol  (cytosol)

336. 1,2-Diacyl-sn-glycerol acylhydrolase (rxn06218), EC 3.1.1.3
   H2O + 1,2-Diacyl-sn-glycerol → Carboxylic acid + H+ + 2-Glyceride  (cytosol)

337. acyl-[acyl-carrier-protein]:NAD+ oxidoreductase (rxn05994), EC 1.3.1.9
   NADH + H+ + trans-2,3-Dehydroacyl-[acyl-carrier protein] → NAD + Acyl-[acyl-carrier protein]  (cytosol)

338. Acyl-[acyl-carrier protein]:NADP+ oxidoreductase (A-specific) (rxn05995), EC 1.3.1.10, 1.3.1.39
   NADPH + H+ + trans-2,3-Dehydroacyl-[acyl-carrier protein] → NADP + Acyl-[acyl-carrier protein]  (cytosol)

339. NADH:ubiquinone oxidoreductase (rxn06108), EC 1.6.5.3
   NADH + H+ + Q → NAD + QH2  (cytosol)

340. Haloacetate halidohydrolase (rxn06154), EC 3.8.1.3
   H2O + Haloacetate ⇌ H+ + Glycolate + Halide  (cytosol)

341. 1-Haloalkane halidohydrolase (rxn06155), EC 3.8.1.5
   H2O + 1-Haloalkane ⇌ H+ + 1-Alcohol + Halide  (cytosol)

342. N-Acyl-D-glucosamine 6-phosphate 2-epimerase (rxn06240), EC 5.1.3.9
   N-Acyl-D-mannosamine 6-phosphate ⇌ N-Acyl-D-glucosamine 6-phosphate  (cytosol)

343. rxn06285, EC 2.1.1.72
   S-Adenosyl-L-methionine + DNA adenine → S-Adenosyl-homocysteine + H+ + DNA 6-methylaminopurine  (cytosol)

344. tRNA-uridine uracilmutase (rxn06298), EC 5.4.99.12
   tRNA uridine → tRNA pseudouridine  (cytosol)

345. alpha-L-fucoside fucohydrolase (rxn06328), EC 3.2.1.51
   H2O + alpha-L-Fucoside → Alcohol + L-Fucose  (cytosol)

346. (3R)-3-Hydroxyacyl-CoA hydro-lyase (rxn06347), EC 4.2.1.17
   (R)-3-Hydroxyacyl-CoA ⇌ H2O + cis-2,3-Dehydroacyl-CoA  (cytosol)

347. ADP-D-ribosyl-[dinitrogen reductase] ADPribosylhydrolase (rxn06381), EC 3.2.2.24
   H2O + ADP-D-ribosyl-[dinitrogen reductase] ⇌ ADP-D-ribose + [Dinitrogen reductase]  (cytosol)

348. rxn06394, EC 3.2.1.18
   H2O + GM3 → Neu5Ac + LacCer  (cytosol)

349. Hydrogen selenide:NADP+ oxidoreductase (rxn06418), EC 1.8.1.2
   3 NADP + 9 H+ + Selenite → 3 H2O + 3 NADPH + Selenide  (cytosol)

350. tRNA-guanine:queuine tRNA-ribosyltransferase (rxn06485), EC 2.4.2.29
   Base Q + tRNA guanine → H+ + Guanine + tRNA queuine  (cytosol)

351. Monoamide of a dicarboxylic acid amidohydrolase (rxn06489), EC 3.5.1.3
   H2O + Monoamide of a dicarboxylic acid → NH3 + Dicarboxylate  (cytosol)

352. NADH:protein-disulfide oxidoreductase (rxn06525), EC 1.8.1.8
   NAD + Protein dithiol → NADH + H+ + Protein disulfide  (cytosol)

353. NADPH:protein-disulfide oxidoreductase (rxn06526), EC 1.8.1.8
   NADP + Protein dithiol ⇌ NADPH + H+ + Protein disulfide  (cytosol)

354. UDPglucose:poly(glycerol-phosphate) alpha-D-glucosyltransferase (rxn06565), EC 2.4.1.52
   UDP-glucose + (Glycerophosphate)n ⇌ UDP + alpha-D-Glucosylpoly(glycerol phosphate)  (cytosol)

355. S-(2-Hydroxyacyl)glutathione hydrolase (rxn06584), EC 3.1.2.6
   H2O + S-(2-Hydroxyacyl)glutathione → GSH + 2-Hydroxy carboxylate  (cytosol)

356. S-Adenosyl-L-methionine:protein-L-isoaspartate O-methyltransferase (rxn06614), EC 2.1.1.77
   S-Adenosyl-L-methionine + Protein L-isoaspartate → S-Adenosyl-homocysteine + Protein L-isoaspartate methyl ester  (cytosol)

357. Aminoacyl-tRNA aminoacylhydrolase (rxn06624), EC 3.1.1.29
   H2O + N-Substituted aminoacyl-tRNA → H+ + tRNA + N-Substituted amino acid  (cytosol)

358. biotin-carboxyl-carrier-protein:carbon-dioxide ligase (ADP-forming) (rxn06672), EC 6.3.4.14
   ATP + H2CO3 + Holo-[carboxylase] ⇌ ADP + Phosphate + H+ + Carboxybiotin-carboxyl-carrier protein  (cytosol)

359. Digalactosyl-diacylglycerol galactohydrolase (rxn06701), EC 3.2.1.22
   H2O + DGDG → Galactose + MGDG  (cytosol)

360. rxn06760, EC 3.2.1.18
   H2O + GD1a → Neu5Ac + GM1  (cytosol)

361. D-Galactosyl-N-acetyl-D-galactosaminyl-(N-acetylneuraminyl)-D- (rxn06751), EC 3.2.1.23
   H2O + GM1 → Galactose + GM2  (cytosol)

362. rxn06752, EC 3.2.1.18
   H2O + GM2 → Neu5Ac + GA2  (cytosol)

363. Cyanoglycoside glucohydrolase (rxn06823), EC 3.2.1.21
   H2O + Cyanoglycoside → D-Glucose + Cyanohydrin  (cytosol)

364. rxn06889, EC 1.1.1.1
   cis-3-Chloro-2-propene-1-ol → 2 H+ + cis-3-Chloroallyl aldehyde  (cytosol)

365. rubredoxin:superoxide oxidoreductase (rxn06958), EC 1.15.1.2
   2 H+ + O2- + Reduced rubredoxin ⇌ H2O2 + Oxidized rubredoxin  (cytosol)

366. rxn07056, EC 3.5.1.1, 3.5.1.2, 3.5.1.3, 3.5.1.4, 3.5.1.5, 3.5.1.6, 3.5.1.12, 3.5.1.19, 3.5.1.20, 3.5.1.29, 3.5.1.30, 3.5.1.35, 3.5.1.38, 3.5.1.42, 3.5.1.43, 3.5.1.44
   H2O + Amide → NH3 + Carboxylic acid  (cytosol)

367. rxn07059, EC 3.5.3.5, 3.5.3.6, 3.5.3.9, 3.5.3.12, 3.5.3.13
   NH3 + Amide → H2O + H+ + Amidines  (cytosol)

368. alpha-D-glucuronate:N-acetyl-beta-D-galactosaminyl-(1->4)-beta-D- (rxn07241), EC 2.4.1.226
   UDPglucuronate + N-Acetyl-beta-D-galactosaminyl-(1->4)-beta-D- glucuronosylproteoglycan ⇌ UDP + beta-D-Glucuronosyl-(1->3)-N-acetyl-beta-D-galactosaminyl-(1->4)- beta-D-glucuronosylproteoglycan  (cytosol)

369. n-alkanal:NAD+ 2-oxidoreductase (rxn07246), EC 1.3.1.74
   NAD + n-Alkanal ⇌ NADH + H+ + Alk-2-enal  (cytosol)

370. n-alkanal:NADP+ 2-oxidoreductase (rxn07247), EC 1.3.1.74
   NADP + n-Alkanal ⇌ NADPH + H+ + Alk-2-enal  (cytosol)

371. myo-inositol-hexakisphosphate 5-phosphohydrolase (rxn07414), EC 3.1.3.62, 3.1.3.72
   H2O + Phytate → Phosphate + H+ + myo-Inositol 1,2,3,4,6-pentakisphosphate  (cytosol)

372. myo-inositol-hexakisphosphate 5-phosphohydrolase (rxn07415), EC 3.1.3.62
   H2O + Phytate → Phosphate + H+ + myo-Inositol pentakisphosphate  (cytosol)